Path2Models BMID000000142563: Arachidonic acid metabolism
Organism: Staphylococcus warneri (strain SG1)
3 reactions and 2 genes.
The model assigns no subsystems; reactions are grouped by the KEGG pathway of their KEGG reaction, so a group may be only a fragment of its pathway. Arrows are two-way because the pipeline did not curate directions.

- 15(S)-HPETE(1-) + 2 glutathione <-> glutathione disulfide(2-) + H2O + 15(S)-HETE(1-) in the intracellular. Glutathione: 15-HPETE oxidoreductase (EC 1.11.1.9), encoded by A284_07095.
- 2 glutathione + 5(S)-HPTE <-> glutathione disulfide(2-) + H2O + 5-hydroxy-6E,8Z,11Z,14Z-icosatetraenoate in the intracellular. Glutathione: 5-HPETE oxidoreductase (EC 1.11.1.9), encoded by A284_07095.
- H(+) + an L-amino acid + leukotriene C4 <-> 5-L-glutamyl amino acid + leukotriene D4 in the intracellular. (5-Glutamyl)-peptide:amino-acid 5-glutamyltransferase (EC 2.3.2.2), encoded by A284_01830.

Genes: A284_07095, A284_01830